De Novo Triacylglycerol Biosynthesis TG(18:1(9Z)/20:0/20:5(5Z,8Z,11Z,14Z,17Z)) (SMP0066480, PW067490)

Organism: Mus musculus
Category: Metabolic

Reactions and transport:
1. NADH + Dihydroxyacetone phosphate + Hydrogen Ion => NAD + Glycerol 3-phosphate; catalysed by Glycerol-3-phosphate dehydrogenase [NAD(+)], cytoplasmic (Gpd1)
2. Oleoyl-CoA + Glycerol 3-phosphate => Coenzyme A + LPA(18:1(9Z)/0:0); catalysed by Glycerol-3-phosphate acyltransferase 1, mitochondrial (Gpam)
3. Transport: LPA(18:1(9Z)/0:0) [Mitochondrial Outer Membrane] => LPA(18:1(9Z)/0:0) [Endoplasmic Reticulum Membrane]
4. Eicosanoyl-CoA + LPA(18:1(9Z)/0:0) => Coenzyme A + PA(18:1(9Z)/20:0); catalysed by 1-acyl-sn-glycerol-3-phosphate acyltransferase beta (Agpat2)
5. Water + PA(18:1(9Z)/20:0) => DG(18:1(9Z)/20:0/0:0) + Phosphate; catalysed by Phosphatidate phosphatase LPIN1 (Lpin1)
6. Eicosapentaenoyl-CoA + DG(18:1(9Z)/20:0/0:0) => Coenzyme A + TG(18:1(9Z)/20:0/20:5(5Z,8Z,11Z,14Z,17Z)); catalysed by Diacylglycerol O-acyltransferase 1 (Dgat1)

Linked pathways:
Glycolysis via Dihydroxyacetone phosphate

Proteins:
Diacylglycerol O-acyltransferase 1 (Dgat1, Q9Z2A7); Glycerol-3-phosphate acyltransferase 1, mitochondrial (Gpam, Q61586); Phosphatidate phosphatase LPIN1 (Lpin1, Q91ZP3); 1-acyl-sn-glycerol-3-phosphate acyltransferase beta (Agpat2, Q8K3K7); Glycerol-3-phosphate dehydrogenase [NAD(+)], cytoplasmic (Gpd1, P13707)

Metabolites:
Coenzyme A; DG(18:1(9Z)/20:0/0:0); Dihydroxyacetone phosphate; Eicosanoyl-CoA; Eicosapentaenoyl-CoA; Glycerol 3-phosphate; Hydrogen Ion; LPA(18:1(9Z)/0:0); NAD; NADH; Oleoyl-CoA; PA(18:1(9Z)/20:0); Phosphate; TG(18:1(9Z)/20:0/20:5(5Z,8Z,11Z,14Z,17Z)); Water

Description:
A triglyceride (TG, triacylglycerol, TAG, or triacylglyceride) is an ester derived from glycerol and three fatty acids. Triglycerides are the main constituents of body fat in humans and other animals, as well as vegetable fat. They are also present in the blood to enable the bidirectional transference of adipose fat and blood glucose from the liver, and are a major component of human skin oils (Wikipedia). De novo biosynthesis of triglycerides is also known as the phosphatidic acid pathway, and it is mainly associated with the liver and adipose tissue. All membrane-localized enzymes are coloured dark green in the image. First, dihydroxyacetone phosphate (or glycerone phosphate) from glycolysis is used by the cytosolic enzyme glycerol-3-phosphate dehydrogenase [NAD(+)] to synthesize sn-glycerol 3-phosphate. Second, the mitochondrial outer membrane enzyme glycerol-3-phosphate acyltransferase esterifies an acyl-group to the sn-1 position of sn-glycerol 3-phosphate to form 1-acyl-sn-glycerol 3-phosphate (lysophosphatidic acid or LPA). The next three steps are localized to the endoplasmic reticulum membrane. The enzyme 1-acyl-sn-glycerol-3-phosphate acyltransferase converts LPA into phosphatidic acid (1,2-diacyl-sn-glycerol 3-phosphate) by esterifying an acyl-group to the sn-2 position of the glycerol backbone. Next, magnesium-dependent phosphatidate phosphatase catalyzes the conversion of phosphatidic acid into diacylglycerol. Last, the enzyme diacylglycerol O-acyltransferase synthesizes triacylglycerol from diacylglycerol and a fatty acyl-CoA.